A KEGG organism pathway
Organism: Streptococcus mutans UA159 (serotype c) (Prokaryotes > Bacteria > Bacilli > Streptococcus)
Derived from the reference map by orthology, which does not show that the pathway is active here.

[Reaction sequence 1]
Step 1: Chorismate => Anthranilate. Chorismate + Ammonia <=> Anthranilate + Pyruvate + H2O (R00985, EC 4.1.3.27). Catalysed by anthranilate synthase component I: trpE (SMU_532); anthranilate synthase component II: trpG (SMU_533). Alternatively: Chorismate + L-Glutamine <=> Anthranilate + Pyruvate + L-Glutamate (R00986, EC 4.1.3.27). Catalysed by anthranilate synthase component I: trpE; anthranilate synthase component II: trpG.
Step 2: Anthranilate <=> N-(5-Phospho-D-ribosyl)anthranilate. N-(5-Phospho-D-ribosyl)anthranilate + Diphosphate <=> Anthranilate + 5-Phospho-alpha-D-ribose 1-diphosphate (R01073, EC 2.4.2.18). Catalysed by anthranilate phosphoribosyltransferase: trpD (SMU_534).
Step 3: N-(5-Phospho-D-ribosyl)anthranilate <=> 1-(2-Carboxyphenylamino)-1-deoxy-D-ribulose 5-phosphate (R03509, EC 5.3.1.24). Catalysed by phosphoribosylanthranilate isomerase: trpF (SMU_536).
Step 4: 1-(2-Carboxyphenylamino)-1-deoxy-D-ribulose 5-phosphate <=> Indoleglycerol phosphate. 1-(2-Carboxyphenylamino)-1-deoxy-D-ribulose 5-phosphate <=> Indoleglycerol phosphate + CO2 + H2O (R03508, EC 4.1.1.48). Catalysed by indole-3-glycerol phosphate synthase: trpC (SMU_535).
Step 5: Indoleglycerol phosphate <=> L-Tryptophan. L-Serine + Indoleglycerol phosphate <=> L-Tryptophan + D-Glyceraldehyde 3-phosphate + H2O (R02722, EC 4.2.1.20). Catalysed by tryptophan synthase alpha chain: trpA (SMU_538); tryptophan synthase beta chain: trpB (SMU_537).

[Reaction sequence 2 (genes listed for only part of it)]
Step 1: Phosphoenolpyruvate + D-Erythrose 4-phosphate => 2-Dehydro-3-deoxy-D-arabino-heptonate 7-phosphate. Phosphoenolpyruvate + D-Erythrose 4-phosphate + H2O <=> 2-Dehydro-3-deoxy-D-arabino-heptonate 7-phosphate + Orthophosphate (R01826, EC 2.5.1.54). Catalysed by 3-deoxy-7-phosphoheptulonate synthase: aroG (SMU_1836), aroH (SMU_1837).
Step 2: 2-Dehydro-3-deoxy-D-arabino-heptonate 7-phosphate => 3-Dehydroquinate. 2-Dehydro-3-deoxy-D-arabino-heptonate 7-phosphate <=> 3-Dehydroquinate + Orthophosphate (R03083, EC 4.2.3.4). Catalysed by 3-dehydroquinate synthase: aroB (SMU_779).
Step 3: 3-Dehydroquinate <=> 3-Dehydroshikimate. 3-Dehydroquinate <=> 3-Dehydroshikimate + H2O (R03084, EC 4.2.1.10). Catalysed by 3-dehydroquinate dehydratase I: aroD (SMU_777).
Step 4: 3-Dehydroshikimate <=> Shikimate. Reaction R02413. No gene is listed for this step.
Step 5: Shikimate => Shikimate 3-phosphate. ATP + Shikimate <=> ADP + Shikimate 3-phosphate (R02412, EC 2.7.1.71). Catalysed by shikimate kinase: aroK (SMU_785).
Step 6: Shikimate 3-phosphate <=> 5-O-(1-Carboxyvinyl)-3-phosphoshikimate. Phosphoenolpyruvate + Shikimate 3-phosphate <=> Orthophosphate + 5-O-(1-Carboxyvinyl)-3-phosphoshikimate (R03460, EC 2.5.1.19). Catalysed by 3-phosphoshikimate 1-carboxyvinyltransferase: aroA (SMU_784).
Step 7: 5-O-(1-Carboxyvinyl)-3-phosphoshikimate => Chorismate. 5-O-(1-Carboxyvinyl)-3-phosphoshikimate <=> Chorismate + Orthophosphate (R01714, EC 4.2.3.5). Catalysed by chorismate synthase: aroC (SMU_780).

[Reaction sequence 3]
Step 1: Chorismate <=> Prephenate (R01715, EC 5.4.99.5). Catalysed by chorismate mutase: SMU_1291c.
Step 2: Prephenate => Phenylpyruvate. Prephenate <=> Phenylpyruvate + H2O + CO2 (R01373, EC 4.2.1.51). Catalysed by prephenate dehydratase: pheA (SMU_786).
Step 3: Phenylpyruvate <=> L-Phenylalanine. L-Phenylalanine + 2-Oxoglutarate <=> Phenylpyruvate + L-Glutamate (R00694, EC 2.6.1.9). Catalysed by histidinol-phosphate aminotransferase: hisC (SMU_1273).

[Reaction sequence 4]
Step 1: Chorismate <=> Prephenate. Reaction R01715 (SMU_1291c), as in step 1 of reaction sequence 3.
Step 2: Prephenate <=> 3-(4-Hydroxyphenyl)pyruvate. Prephenate + NAD+ <=> 3-(4-Hydroxyphenyl)pyruvate + CO2 + NADH + H+ (R01728, EC 1.3.1.12). Catalysed by prephenate dehydrogenase: SMU_781.
Step 3: 3-(4-Hydroxyphenyl)pyruvate <=> L-Tyrosine. L-Tyrosine + 2-Oxoglutarate <=> 3-(4-Hydroxyphenyl)pyruvate + L-Glutamate (R00734, EC 2.6.1.9). Catalysed by histidinol-phosphate aminotransferase: hisC.

[Further reactions]
- L-Arogenate => L-Phenylalanine. L-Arogenate <=> L-Phenylalanine + H2O + CO2 (R00691, EC 4.2.1.51). Catalysed by prephenate dehydratase: pheA.
- Indoleglycerol phosphate <=> Indole. Indoleglycerol phosphate <=> Indole + D-Glyceraldehyde 3-phosphate (R02340, EC 4.2.1.20). Catalysed by tryptophan synthase alpha chain: trpA; tryptophan synthase beta chain: trpB.
- Indole => L-Tryptophan. L-Serine + Indole <=> L-Tryptophan + H2O (R00674, EC 4.2.1.20). Catalysed by tryptophan synthase alpha chain: trpA; tryptophan synthase beta chain: trpB.

This pathway is Phenylalanine, tyrosine and tryptophan biosynthesis - Streptococcus mutans UA159 (serotype c).
KEGG pathway smu00400
Class: Metabolism > Amino acid metabolism

[Modules complete in this genome]
- Tryptophan biosynthesis, chorismate => tryptophan (M00023)
